alpha-Linolenic acid metabolism in Staphylococcus aureus subsp. aureus DSM 20231
Subsystem of 1241616.6 (emmamglass/PATHGENN), a genome-scale metabolic model of Staphylococcus aureus subsp. aureus DSM 20231. It holds 3 reactions and 1 gene.
The model file names no subsystems; reactions are grouped by the subsystem or pathway that their identifiers have in BiGG, VMH, KEGG or MetaCyc, so a group may be only a fragment of its pathway.
Identifiers like sao:SAOUHSC_00195 are KEGG genes, often of other species, which seem to stand in for this genome's matching genes.

1. rxn07689 (rxn07689_c), EC 2.3.1.16
   (+)-7-Isojasmonic acid CoA + Acetyl-CoA <=> 3-Oxo-OPC4-CoA + CoA  (cytosol)
   Genes: sao:SAOUHSC_00195

2. rxn07681 (rxn07681_c), EC 2.3.1.16
   OPC6-CoA + Acetyl-CoA <=> 3-Oxo-OPC8-CoA + CoA  (cytosol)
   Genes: sao:SAOUHSC_00195

3. rxn07685 (rxn07685_c), EC 2.3.1.16
   OPC4-CoA + Acetyl-CoA <=> 3-Oxo-OPC6-CoA + CoA  (cytosol)
   Genes: sao:SAOUHSC_00195